One subsystem of modelGb1_bin43 (Angione-Lab/XTREAM-WP2-metabolic-modelling), a genome-scale metabolic model of an organism or community that the file does not name: 40 reactions and 18 genes.
The model file names no subsystems; reactions are grouped by the subsystem or pathway that their identifiers have in BiGG, VMH, KEGG or MetaCyc, so a group may be only a fragment of its pathway.

1. 2-dehydro-D-gluconate reductase (NADH)
   2-Dehydro-D-gluconate + H+ + NADH => D-Gluconate + NAD+  (cytosol)
   Genes: NODE_37800_length_2903_cov_23_502458

2. 5-keto-D-gluconate 5-reductase
   D-Gluconate + NAD+ <=> 5-Dehydro-D-gluconate + H+ + NADH  (cytosol)
   Genes: NODE_91102_length_1698_cov_24_143031

3. L-idonate 5-dehydrogenase, EC 1.1.1.264, 1.1.1.366
   5-Dehydro-D-gluconate + H+ + NADH <=> L-Idonate + NAD+  (cytosol)

4. 2-dehydro-D-gluconate reductase (NADPH), EC 1.1.1.215
   2-Dehydro-D-gluconate + H+ + NADPH => D-Gluconate + NADP+  (cytosol)
   Genes: NODE_37800_length_2903_cov_23_502458

5. Acetate-CoA ligase (ADP-forming), EC 6.2.1.13
   ATP + CoA + Propionate (n-C3:0) => ADP + Phosphate + Propanoyl-CoA  (cytosol)
   Genes: NODE_33601_length_3115_cov_21_250327

6. Phosphate acetyltransferase, EC 2.3.1.222, 2.3.1.8
   Phosphate + Propanoyl-CoA => CoA + Propanoyl phosphate  (cytosol)

7. Acetyl-CoA:butyrate-CoA transferase, EC 2.8.3.8
   Acetyl-CoA + Butyrate (n-C4:0) => Acetate + Butanoyl-CoA  (cytosol)
   Genes: NODE_10480_length_6040_cov_22_365246

8. 2,5-diketo-D-gluconate reductase
   2,5-diketo-D-gluconate + H+ + NADPH => 2-Dehydro-L-gulonate + NADP+  (cytosol)

9. 2-Dehydro-L-gulonate reductase to gluconate (NADH)
   2-Dehydro-L-gulonate + H+ + NADH => D-Gluconate + NAD+  (cytosol)
   Genes: NODE_37800_length_2903_cov_23_502458

10. 2-Dehydro-L-gulonate reductase to gluconate (NADPH)
   2-Dehydro-L-gulonate + H+ + NADPH => D-Gluconate + NADP+  (cytosol)
   Genes: NODE_37800_length_2903_cov_23_502458

11. 2-dehydro-L-gulonate reductase (NADH)
   2-Dehydro-L-gulonate + H+ + NADH => L-Idonate + NAD+  (cytosol)
   Genes: NODE_37800_length_2903_cov_23_502458

12. 2-dehydro-L-gulonate reductase (NADPH)
   2-Dehydro-L-gulonate + H+ + NADPH => L-Idonate + NADP+  (cytosol)
   Genes: NODE_37800_length_2903_cov_23_502458

13. 2,5-diketo-D-gluconate reductase (NADH)
   2,5-diketo-D-gluconate + H+ + NADH => 5-Dehydro-D-gluconate + NAD+  (cytosol)
   Genes: NODE_37800_length_2903_cov_23_502458

14. 2,5-diketo-D-gluconate reductase (NADPH), EC 1.1.1.215
   2,5-diketo-D-gluconate + H+ + NADPH => 5-Dehydro-D-gluconate + NADP+  (cytosol)
   Genes: NODE_37800_length_2903_cov_23_502458

15. Galactarate dehydratase, EC 4.2.1.42
   D-Galactarate => 5-Dehydro-4-deoxy-D-glucarate + H2O  (cytosol)
   Genes: NODE_46103_length_2579_cov_23_672742

16. 5-dehydro-4-deoxyglucarate aldolase, EC 4.1.2.20
   5-Dehydro-4-deoxy-D-glucarate => 2-Hydroxy-3-oxopropanoate + Pyruvate  (cytosol)

17. Hydroxypyruvate isomerase, EC 5.3.1.22
   Hydroxypyruvate <=> 2-Hydroxy-3-oxopropanoate  (cytosol)
   Genes: NODE_3994_length_10177_cov_22_499407

18. Tartronate semialdehyde reductase, EC 1.1.1.60
   2-Hydroxy-3-oxopropanoate + H+ + NADH <=> (R)-Glycerate + NAD+  (cytosol)
   Genes: NODE_12793_length_5422_cov_21_426868

19. Galactokinase, EC 2.7.1.6
   ATP + D-Galactose <=> ADP + Alpha-D-Galactose 1-phosphate + H+  (cytosol)

20. UDPglucose--hexose-1-phosphate uridylyltransferase, EC 2.7.7.12
   Alpha-D-Galactose 1-phosphate + UDPglucose <=> D-Glucose 1-phosphate + UDPgalactose  (cytosol)

21. UDPglucose 4-epimerase, EC 5.1.3.2
   UDPglucose <=> UDPgalactose  (cytosol)
   Genes: NODE_19205_length_4314_cov_22_605306

22. Glyceraldehyde-3-phosphate phosphatase
   Glyceraldehyde 3-phosphate + H2O => D-Glyceraldehyde + Phosphate  (cytosol)

23. Galactitol-1-phosphate dehydrogenase, EC 1.1.1.251
   Galactitol 1-phosphate + NAD+ <=> H+ + NADH + D-Tagatose 6-phosphate  (cytosol)
   Genes: NODE_33581_length_3116_cov_24_568115

24. Glycerol kinase, EC 2.7.1.30
   ATP + Glycerol => ADP + Glycerol 3-phosphate + H+  (cytosol)
   Genes: NODE_10084_length_6168_cov_22_226239

25. Glycerol-3-phosphate dehydrogenase (NADP), EC 1.1.1.94
   Glycerol 3-phosphate + NADP+ <=> Dihydroxyacetone phosphate + H+ + NADPH  (cytosol)
   Genes: NODE_11942_length_5636_cov_25_193155

26. Glycine transaminase, EC 2.6.1.4, 2.6.1.44
   L-Glutamate + Glyoxylate => 2-Oxoglutarate + Glycine  (cytosol)
   Genes: NODE_9029_length_6556_cov_22_088602

27. 3-hydroxyadipyl-CoA dehydrogenase (NAD+), EC 1.1.1.157, 1.1.1.35
   (3S)-3-Hydroxyadipyl-CoA + NAD+ <=> H+ + NADH + 3-Oxoadipyl-CoA  (cytosol)

28. Hexokinase (D-mannose:ATP), EC 2.7.1.1, 2.7.1.7
   ATP + D-Mannose => ADP + H+ + D-Mannose 6-phosphate  (cytosol)

29. Mannose-6-phosphate isomerase, EC 5.3.1.8
   D-Mannose 6-phosphate <=> D-Fructose 6-phosphate  (cytosol)
   Genes: NODE_596_length_24729_cov_21_301086

30. Hexokinase (D-fructose:ATP), EC 2.7.1.1, 2.7.1.4
   ATP + D-Fructose => ADP + D-Fructose 6-phosphate + H+  (cytosol)

31. Hydroxypyruvate reductase (NADH), EC 1.1.1.26, 1.1.1.29, 1.1.1.81
   H+ + Hydroxypyruvate + NADH => (R)-Glycerate + NAD+  (cytosol)
   Genes: NODE_37800_length_2903_cov_23_502458

32. Hydroxypyruvate reductase (NADPH), EC 1.1.1.79, 1.1.1.81
   H+ + Hydroxypyruvate + NADPH => (R)-Glycerate + NADP+  (cytosol)
   Genes: NODE_37800_length_2903_cov_23_502458

33. Acetyl-CoA:hexanoate-CoA transferase, EC 2.8.3.8
   Acetyl-CoA + Hexanoate (n-C6:0) => Acetate + Hexanoyl-CoA (n-C6:0CoA)  (cytosol)
   Genes: NODE_10480_length_6040_cov_22_365246

34. Malate decarboxylating oxidoreductase (decarboxylating), EC 1.1.1.83
   D-Malate + NAD+ => CO2 + NADH + Pyruvate  (cytosol)
   Genes: NODE_9610_length_6332_cov_19_501195

35. 3-Methylbutanoyl-CoA:(acceptor) 2,3-oxidoreductase, EC 1.3.8.4, 1.3.8.7, 1.3.99.10
   FAD + Isovaleryl-CoA <=> 3-Methylbut-2-enoyl-CoA + FADH2  (cytosol)

36. Methylmalonyl-CoA decarboxylase, EC 4.1.1.41, 4.1.1.9
   H+ + (S)-Methylmalonyl-CoA => CO2 + Propanoyl-CoA  (cytosol)

37. Alpha,alpha-trehalose-phosphate synthase (UDP-forming), EC 2.4.1.15
   D-Glucose 6-phosphate + UDPglucose => H+ + Alpha,alpha'-Trehalose 6-phosphate + UDP  (cytosol)
   Genes: NODE_9476_length_6380_cov_22_701502

38. Acyl-CoA dehydrogenase (pentanoyl-CoA)
   FAD + Pentanoyl-CoA <=> FADH2 + Pent-2-enoyl-CoA  (cytosol)
   Genes: NODE_34928_length_3043_cov_25_100402

39. Formyl-CoA Transferase, EC 2.8.3.16
   Formyl-CoA(4-) + Oxalate <=> Formate + Oxalyl-CoA  (cytosol)
   Genes: NODE_44895_length_2619_cov_19_235569

40. Oxalyl-CoA decarboxylase, EC 4.1.1.8
   H+ + Oxalyl-CoA => CO2 + Formyl-CoA(4-)  (cytosol)
   Genes: NODE_12078_length_5604_cov_24_441161

Genes: NODE_37800_length_2903_cov_23_502458, NODE_91102_length_1698_cov_24_143031, NODE_33601_length_3115_cov_21_250327, NODE_10480_length_6040_cov_22_365246, NODE_44895_length_2619_cov_19_235569, NODE_11942_length_5636_cov_25_193155, NODE_46103_length_2579_cov_23_672742, NODE_33581_length_3116_cov_24_568115, NODE_10084_length_6168_cov_22_226239, NODE_9029_length_6556_cov_22_088602, NODE_3994_length_10177_cov_22_499407, NODE_9610_length_6332_cov_19_501195, NODE_596_length_24729_cov_21_301086, NODE_12078_length_5604_cov_24_441161, NODE_9476_length_6380_cov_22_701502, NODE_12793_length_5422_cov_21_426868, NODE_19205_length_4314_cov_22_605306, NODE_34928_length_3043_cov_25_100402

Subsystem: Alternate Carbon Metabolism